De Novo Triacylglycerol Biosynthesis TG(22:0/i-13:0/14:0) (PW143958)

Organism: Mus musculus
Category: Metabolic
Propagated by homology from PW037413

Description
A triglyceride (TG, triacylglycerol, TAG, or triacylglyceride) is an ester derived from glycerol and three fatty acids. Triglycerides are the main constituents of body fat in humans and other animals, as well as vegetable fat. They are also present in the blood to enable the bidirectional transference of adipose fat and blood glucose from the liver, and are a major component of human skin oils. (Wikipedia) De novo biosynthesis of triglycerides is also known as the phosphatidic acid pathway, and it is mainly associated with the liver and adipose tissue. All membrane-localized enzymes are coloured dark green in the image. First, dihydroxyacetone phosphate (or glycerone phosphate) from glycolysis is used by the cytosolic enzyme glycerol-3-phosphate dehydrogenase [NAD(+)] to synthesize sn-glycerol 3-phosphate. Second, the mitochondrial outer membrane enzyme glycerol-3-phosphate acyltransferase esterifies an acyl-group to the sn-1 position of sn-glycerol 3-phosphate to form 1-acyl-sn-glycerol 3-phosphate (lysophosphatidic acid or LPA). The next three steps are localized to the endoplasmic reticulum membrane. The enzyme 1-acyl-sn-glycerol-3-phosphate acyltransferase converts LPA into phosphatidic acid (1,2-diacyl-sn-glycerol 3-phosphate) by esterifying an acyl-group to the sn-2 position of the glycerol backbone. Next, magnesium-dependent phosphatidate phosphatase catalyzes the conversion of phosphatidic acid into diacylglycerol. Last, the enzyme diacylglycerol O-acyltransferase synthesizes triacylglycerol from diacylglycerol and a fatty acyl-CoA.

Reactions among these elements
1. Dihydroxyacetone phosphate + NADH => Glycerol 3-phosphate + NAD; catalyst: Glycerol-3-phosphate dehydrogenase [NAD(+)], cytoplasmic (Gpd1)
2. Docosanoyl-CoA + Glycerol 3-phosphate => Coenzyme A + LysoPA(22:0/0:0); catalyst: Glycerol-3-phosphate acyltransferase (Gpam)
3. LysoPA(22:0/0:0) + Isotridecanoyl-CoA => Coenzyme A + PA(22:0/i-13:0); catalyst: 1-Acyl-sn-glycerol-3-phosphate acyltransferase (Agpat2)
4. PA(22:0/i-13:0) + Water => DG(22:0/i-13:0/0:0) + Phosphate; catalyst: Phosphatidate phosphatase (Lpin1)
5. DG(22:0/i-13:0/0:0) + Tetradecanoyl-CoA  => TG(22:0/i-13:0/14:0) + Coenzyme A; catalyst: Diacylglycerol O-acyltransferase

Proteins
Glycerol-3-phosphate dehydrogenase [NAD(+)], cytoplasmic (Gpd1, P13707); Glycerol-3-phosphate dehydrogenase [NAD(+)], cytoplasmic (Gpd1, Q5DTS5); Glycerol-3-phosphate acyltransferase; 1-acyl-sn-glycerol-3-phosphate acyltransferase

Genes in the diagram
Gpam, Agpat1, Lpin1, Dgat1

Metabolites
Coenzyme A; DG(22:0/i-13:0/0:0); Dihydroxyacetone phosphate; Docosanoyl-CoA; Glycerol 3-phosphate; Hydrogen Ion; Isotridecanoyl-CoA; LysoPA(22:0/0:0); NAD; NADH; PA(22:0/i-13:0); Phosphate; Tetradecanoyl-CoA ; TG(22:0/i-13:0/14:0); Water